Cardiolipin Biosynthesis CL(18:1(9Z)/22:6(4Z,7Z,10Z,13Z,16Z,19Z)/22:5(7Z,10Z,13Z,16Z,19Z)/14:0) (SMP0655496)

Organism: Rattus norvegicus
Category: Metabolite Pathway / Metabolic

Description:
Cardiolipin (CL) is an important component of the inner mitochondrial membrane where it constitutes about 20% of the total lipid composition. It is essential for the optimal function of numerous enzymes that are involved in mitochondrial energy metabolism (Wikipedia). Cardiolipin biosynthesis occurs mainly in the mitochondria, but there also exists an alternative synthesis route for CDP-diacylglycerol that takes place in the endoplasmic reticulum. This second route may supplement this pathway. All membrane-localized enzymes are coloured dark green in the image. First, dihydroxyacetone phosphate (or glycerone phosphate) from glycolysis is used by the cytosolic enzyme glycerol-3-phosphate dehydrogenase [NAD(+)] to synthesize sn-glycerol 3-phosphate. Second, the mitochondrial outer membrane enzyme glycerol-3-phosphate acyltransferase esterifies an acyl-group to the sn-1 position of sn-glycerol 3-phosphate to form 1-acyl-sn-glycerol 3-phosphate (lysophosphatidic acid or LPA). Third, the enzyme 1-acyl-sn-glycerol-3-phosphate acyltransferase converts LPA into phosphatidic acid (PA or 1,2-diacyl-sn-glycerol 3-phosphate) by esterifying an acyl-group to the sn-2 position of the glycerol backbone. PA is then transferred to the inner mitochondrial membrane to continue cardiolipin synthesis. Fourth, magnesium-dependent phosphatidate cytidylyltransferase catalyzes the conversion of PA into CDP-diacylglycerol. Fifth, CDP-diacylglycerol--glycerol-3-phosphate 3-phosphatidyltransferase synthesizes phosphatidylglycerophosphate (PGP). Sixth, phosphatidylglycerophosphatase and protein-tyrosine phosphatase dephosphorylates PGP to form phosphatidylglycerol (PG). Last, cardiolipin synthase catalyzes the synthesis of cardiolipin by transferring a phosphatidyl group from a second CDP-diacylglycerol to PG. It requires a divalent metal cation cofactor.

References:
PMID 15057822, PMID 22673903, PMID 15489334, PMID 15632090